A KEGG organism pathway
Organism: Frankia alni (Prokaryotes > Bacteria > Actinomycetota > Frankia) (part 7 of 8)
The steps and any description are KEGG's general ones. This genome's genes are matched to them by orthology.

## Further reactions
* (S)-2-Methylbutanoyl-CoA <=> [Dihydrolipoyllysine-residue (2-methylpropanoyl)transferase] S-(2-methylbutanoyl)dihydrolipoyllysine. (S)-2-Methylbutanoyl-CoA + Enzyme N6-(dihydrolipoyl)lysine <=> CoA + [Dihydrolipoyllysine-residue (2-methylpropanoyl)transferase] S-(2-methylbutanoyl)dihydrolipoyllysine (R03174, EC 2.3.1.168). Catalysed by 2-oxoisovalerate dehydrogenase E2 component (dihydrolipoyl transacylase): aceF, FRAAL3226.
* D-Fructose 1-phosphate <=> Glycerone phosphate. D-Fructose 1-phosphate <=> Glycerone phosphate + D-Glyceraldehyde (R02568, EC 4.1.2.13). Catalysed by fructose-bisphosphate aldolase, class II: fbaA.
* alpha-D-Glucose <=> beta-D-Glucose (R01602, EC 5.1.3.3). Catalysed by aldose 1-epimerase: FRAAL2426.
* beta-D-Glucose <=> beta-D-Glucose 6-phosphate. ATP + beta-D-Glucose <=> ADP + beta-D-Glucose 6-phosphate (R01600, EC 2.7.1.2). Catalysed by glucokinase: FRAAL5091, FRAAL5876.
* beta-D-Glucose <=> beta-D-Glucose 6-phosphate. Polyphosphate + beta-D-Glucose <=> Polyphosphate + beta-D-Glucose 6-phosphate (R02187, EC 2.7.1.63). Catalysed by polyphosphate glucokinase: ppgK.
* CTP <=> CMP. CTP + H2O <=> CMP + Diphosphate (R00515, EC 3.6.1.-). Catalysed by nucleoside triphosphate pyrophosphatase: FRAAL3357.
* CMP <=> Cytidine. CMP + H2O <=> Cytidine + Orthophosphate (R00511, EC 3.1.3.5). Catalysed by 5'-nucleotidase: nagD; 5'/3'-nucleotidase: surE.
* Cytidine <=> Uridine. Cytidine + H2O <=> Uridine + Ammonia (R01878, EC 3.5.4.5). Catalysed by cytidine deaminase: cdd (FRAAL1193).
* Uracil <=> Cytosine. Cytosine + H2O <=> Uracil + Ammonia (R00974, EC 3.5.4.1). Catalysed by cytosine/creatinine deaminase: FRAAL4250.
* Uracil <=> Pseudouridine 5'-phosphate. Uracil + D-Ribose 5-phosphate <=> Pseudouridine 5'-phosphate + H2O (R01055, EC 4.2.1.70). Catalysed by pseudouridylate synthase: FRAAL6645.
* CDP <=> CMP. ATP + CMP <=> ADP + CDP (R00512, EC 2.7.4.25). Catalysed by CMP/dCMP kinase: cmk (FRAAL2253).
* dCTP <=> dUTP. dCTP + H2O <=> dUTP + Ammonia (R02325, EC 3.5.4.13). Catalysed by dCTP deaminase: dcd (FRAAL6635).
* dUDP <=> dUMP. ATP + dUMP <=> ADP + dUDP (R02098, EC 2.7.4.9). Catalysed by dTMP kinase: tmk, FRAAL2706, FRAAL3723.
* L-Serine <=> L-Cysteine. L-Serine + Hydrogen sulfide <=> L-Cysteine + H2O (R00891, EC 4.2.1.22). Catalysed by cystathionine beta-synthase: cysM.
* L-Serine <=> 5,10-Methylenetetrahydromethanopterin. L-Serine + 5,6,7,8-Tetrahydromethanopterin <=> 5,10-Methylenetetrahydromethanopterin + Glycine + H2O (R09099, EC 2.1.2.1). Catalysed by glycine hydroxymethyltransferase: glyA.
* Chitobiose <=> N-Acetyl-D-glucosamine. Chitobiose + H2O <=> 2 N-Acetyl-D-glucosamine (R00022, EC 3.2.1.52). Catalysed by beta-N-acetylhexosaminidase: FRAAL0843, FRAAL0882.
* Uroporphyrinogen I <=> Coproporphyrinogen I. Uroporphyrinogen I <=> Coproporphyrinogen I + 4 CO2 (R04972, EC 4.1.1.37). Catalysed by uroporphyrinogen decarboxylase: hemE.
* Protoporphyrin <=> Magnesium protoporphyrin. ATP + Protoporphyrin + Magnesium cation + H2O <=> ADP + Orthophosphate + Magnesium protoporphyrin + 2 H+ (R03877, EC 6.6.1.1). Catalysed by magnesium chelatase subunit D: FRAAL3727; magnesium chelatase subunit I: FRAAL6214.
* Heme <=> Heme O. Heme + H2O + trans,trans-Farnesyl diphosphate <=> Heme O + Diphosphate (R07411, EC 2.5.1.141). Catalysed by heme o synthase: FRAAL4572.
* Heme O <=> Heme A. Heme O + H2O + 2 Acceptor <=> Heme A + 2 Reduced acceptor (R07412, EC 1.17.99.9). Catalysed by heme a synthase: hypothetical protein (FRAAL4570).
* Hydroxyproline <=> L-1-Pyrroline-3-hydroxy-5-carboxylate. Hydroxyproline + NAD+ <=> L-1-Pyrroline-3-hydroxy-5-carboxylate + NADH + H+ (R03291, EC 1.5.1.2). Catalysed by pyrroline-5-carboxylate reductase: proC.
* Hydroxyproline <=> L-1-Pyrroline-3-hydroxy-5-carboxylate. Hydroxyproline + NADP+ <=> L-1-Pyrroline-3-hydroxy-5-carboxylate + NADPH + H+ (R03293, EC 1.5.1.2). Catalysed by pyrroline-5-carboxylate reductase: proC.
* alpha-D-Ribose 1-phosphate <=> D-Ribose 5-phosphate (R01057, EC 5.4.2.2). Catalysed by phosphoglucomutase: pgm.
* UMP <=> UTP. UTP + H2O <=> UMP + Diphosphate (R00662, EC 3.6.1.-). Catalysed by nucleoside triphosphate pyrophosphatase: FRAAL3357.
* UMP <=> Uridine. UMP + H2O <=> Uridine + Orthophosphate (R00963, EC 3.1.3.5). Catalysed by 5'-nucleotidase: nagD; 5'/3'-nucleotidase: surE.
* UMP <=> Uracil. UMP + Diphosphate <=> Uracil + 5-Phospho-alpha-D-ribose 1-diphosphate (R00966, EC 2.4.2.9). Catalysed by uracil phosphoribosyltransferase: upp (FRAAL1198); pyrimidine operon attenuation protein / uracil phosphoribosyltransferase: pyrR (FRAAL5239).
* Thiamin diphosphate <=> Thiamin monophosphate. Thiamin diphosphate + H2O <=> Thiamin monophosphate + Orthophosphate (R00615, EC 3.6.1.-). Catalysed by ribosome biogenesis GTPase / thiamine phosphate phosphatase: FRAAL6016.
* Thiamin diphosphate <=> Thiamin triphosphate. Thiamin diphosphate + ADP <=> Thiamin triphosphate + AMP (R11319, EC 2.7.4.3). Catalysed by adenylate kinase: adk, FRAAL6192.
* 1-Phosphatidyl-D-myo-inositol <=> Inositol 1-phosphate. 1-Phosphatidyl-D-myo-inositol + H2O <=> Inositol 1-phosphate + 1,2-Diacyl-sn-glycerol (R03332, EC 4.6.1.13). Catalysed by 1-phosphatidylinositol phosphodiesterase: FRAAL3352.
* Inositol 1-phosphate <=> myo-Inositol. Inositol 1-phosphate + H2O <=> myo-Inositol + Orthophosphate (R01185, EC 3.1.3.25). Catalysed by myo-inositol-1(or 4)-monophosphatase: suhB.
* 1-Phosphatidyl-D-myo-inositol <=> Phosphatidyl-myo-inositol monomannoside. GDP-D-mannose + 1-Phosphatidyl-D-myo-inositol <=> GDP + Phosphatidyl-myo-inositol monomannoside (R12038, EC 2.4.1.345). Catalysed by phosphatidyl-myo-inositol alpha-mannosyltransferase: FRAAL2134.
* Phosphatidyl-myo-inositol monomannoside <=> Triacylated phosphatidyl-myo-inositol monomannoside. Acyl-CoA + Phosphatidyl-myo-inositol monomannoside <=> CoA + Triacylated phosphatidyl-myo-inositol monomannoside (R12039, EC 2.3.1.265). Catalysed by phosphatidylinositol dimannoside acyltransferase: FRAAL2133.
* Triacylated phosphatidyl-myo-inositol monomannoside <=> Triacylated phosphatidyl-myo-inositol dimannoside. GDP-D-mannose + Triacylated phosphatidyl-myo-inositol monomannoside <=> GDP + Triacylated phosphatidyl-myo-inositol dimannoside (R12041, EC 2.4.1.346). Catalysed by phosphatidyl-myo-inositol dimannoside synthase: FRAAL0355, FRAAL2029, FRAAL5099.
* Triacylated phosphatidyl-myo-inositol dimannoside <=> Triacylated phosphatidyl-myo-inositol trimannoside. GDP-D-mannose + Triacylated phosphatidyl-myo-inositol dimannoside <=> GDP + Triacylated phosphatidyl-myo-inositol trimannoside (R11994, EC 2.4.1.-). Catalysed by alpha-1,6-mannosyltransferase: FRAAL4512.
* Phosphatidyl-myo-inositol monomannoside <=> Phosphatidyl-myo-inositol dimannoside. GDP-D-mannose + Phosphatidyl-myo-inositol monomannoside <=> GDP + Phosphatidyl-myo-inositol dimannoside (R12040, EC 2.4.1.346). Catalysed by phosphatidyl-myo-inositol dimannoside synthase: FRAAL0355, FRAAL2029, FRAAL5099.
* Phosphatidyl-myo-inositol dimannoside <=> Triacylated phosphatidyl-myo-inositol dimannoside. Acyl-CoA + Phosphatidyl-myo-inositol dimannoside <=> CoA + Triacylated phosphatidyl-myo-inositol dimannoside (R12042, EC 2.3.1.265). Catalysed by phosphatidylinositol dimannoside acyltransferase: FRAAL2133.
* Menaquinone <=> Menaquinol. Menaquinone + H+ + NADH <=> Menaquinol + NAD+ (R02964, EC 1.6.5.2). Catalysed by NAD(P)H dehydrogenase (quinone): FRAAL6868; NAD(P)H dehydrogenase (quinone): FRAAL6795.
* 2-Polyprenyl-6-methoxy-1,4-benzoquinone <=> 2-Polyprenyl-3-methyl-6-methoxy-1,4-benzoquinone. 2-Polyprenyl-6-methoxy-1,4-benzoquinone + S-Adenosyl-L-methionine <=> 2-Polyprenyl-3-methyl-6-methoxy-1,4-benzoquinone + S-Adenosyl-L-homocysteine (R08774). Catalysed by demethylmenaquinone methyltransferase / 2-methoxy-6-polyprenyl-1,4-benzoquinol methylase: ubiE.
* Links Ubiquinol and Ubiquinone. 2 Ubiquinol + Oxygen + 4 H+ <=> 2 Ubiquinone + 2 H2O + 4 H+ (R11325, EC 7.1.1.7). Catalysed by cytochrome bd ubiquinol oxidase subunit I: cydA (FRAAL0598); cytochrome bd ubiquinol oxidase subunit II: cydB (FRAAL0599).
* meso-2,6-Diaminoheptanedioate <=> UDP-N-acetylmuramoyl-L-alanyl-gamma-D-glutamyl-meso-2,6-diaminopimelate. ATP + UDP-N-acetylmuramoyl-L-alanyl-D-glutamate + meso-2,6-Diaminoheptanedioate <=> ADP + Orthophosphate + UDP-N-acetylmuramoyl-L-alanyl-gamma-D-glutamyl-meso-2,6-diaminopimelate (R02788, EC 6.3.2.13). Catalysed by UDP-N-acetylmuramoyl-L-alanyl-D-glutamate--2,6-diaminopimelate ligase: murE (FRAAL2191).
* UDP-N-acetylmuramoyl-L-alanyl-gamma-D-glutamyl-meso-2,6-diaminopimelate <=> UDP-N-acetylmuramoyl-L-alanyl-D-glutamyl-6-carboxy-L-lysyl-D-alanyl-D-alanine. ATP + UDP-N-acetylmuramoyl-L-alanyl-gamma-D-glutamyl-meso-2,6-diaminopimelate + D-Alanyl-D-alanine <=> ADP + Orthophosphate + UDP-N-acetylmuramoyl-L-alanyl-D-glutamyl-6-carboxy-L-lysyl-D-alanyl-D-alanine (R04617, EC 6.3.2.10). Catalysed by UDP-N-acetylmuramoyl-tripeptide--D-alanyl-D-alanine ligase: murF (FRAAL2192).
* UDP-N-acetylmuramoyl-L-alanyl-D-glutamyl-6-carboxy-L-lysyl-D-alanyl-D-alanine <=> Undecaprenyl-diphospho-N-acetylmuramoyl-L-alanyl-D-glutamyl-meso-2,6-diaminopimeloyl-D-alanyl-D-alanine. UDP-N-acetylmuramoyl-L-alanyl-D-glutamyl-6-carboxy-L-lysyl-D-alanyl-D-alanine + di-trans,poly-cis-Undecaprenyl phosphate <=> UMP + Undecaprenyl-diphospho-N-acetylmuramoyl-L-alanyl-D-glutamyl-meso-2,6-diaminopimeloyl-D-alanyl-D-alanine (R05630, EC 2.7.8.13). Catalysed by phospho-N-acetylmuramoyl-pentapeptide-transferase: murX (FRAAL2193).
* Undecaprenyl-diphospho-N-acetylmuramoyl-L-alanyl-D-glutamyl-meso-2,6-diaminopimeloyl-D-alanyl-D-alanine <=> Undecaprenyl-diphospho-N-acetylmuramoyl-(N-acetylglucosamine)-L-alanyl-D-glutamyl-meso-2,6-diaminopimeloyl-D-alanyl-D-alanine. Undecaprenyl-diphospho-N-acetylmuramoyl-L-alanyl-D-glutamyl-meso-2,6-diaminopimeloyl-D-alanyl-D-alanine + UDP-N-acetyl-alpha-D-glucosamine <=> Undecaprenyl-diphospho-N-acetylmuramoyl-(N-acetylglucosamine)-L-alanyl-D-glutamyl-meso-2,6-diaminopimeloyl-D-alanyl-D-alanine + UDP (R05032, EC 2.4.1.227). Catalysed by UDP-N-acetylglucosamine--N-acetylmuramyl-(pentapeptide) pyrophosphoryl-undecaprenol N-acetylglucosamine transferase: murG (FRAAL2196).
* Sucrose <=> D-Glucose + D-Fructose. Sucrose + H2O <=> D-Fructose + D-Glucose (R00801, EC 3.2.1.20). Catalysed by alpha-glucosidase: aglA (FRAAL1845).
* alpha,alpha-Trehalose <=> D-Glucose. alpha,alpha-Trehalose + H2O <=> 2 D-Glucose (R00010, EC 3.2.1.28). Catalysed by alpha,alpha-trehalase: FRAAL3476, conserved hypothetical protein (FRAAL6761).
* alpha,alpha-Trehalose <=> D-Glucose. alpha,alpha-Trehalose + Orthophosphate <=> D-Glucose + beta-D-Glucose 1-phosphate (R02727, EC 2.4.1.64). Catalysed by alpha,alpha-trehalose phosphorylase: FRAAL6633.
* UDP-glucose <=> alpha,alpha'-Trehalose 6-phosphate. UDP-glucose + alpha-D-Glucose 6-phosphate <=> UDP + alpha,alpha'-Trehalose 6-phosphate (R02737, EC 2.4.1.15). Catalysed by trehalose 6-phosphate synthase: FRAAL2283, otsA (FRAAL6698).
* alpha,alpha'-Trehalose 6-phosphate <=> alpha,alpha-Trehalose. alpha,alpha'-Trehalose 6-phosphate + H2O <=> alpha,alpha-Trehalose + Orthophosphate (R02778, EC 3.1.3.12). Catalysed by trehalose 6-phosphate phosphatase: otsB (FRAAL6697).
* Cellulose <=> Cellodextrin. Cellulose + H2O <=> Cellulose + Cellodextrin (R11307, EC 3.2.1.4). Catalysed by endoglucanase: celA1 (FRAAL4955), celA2 (FRAAL4956).
* Cellodextrin <=> Cellobiose (R11308, EC 3.2.1.4). Catalysed by endoglucanase: celA1, celA2.
* D-Glucuronolactone <=> D-Glucarate. D-Glucuronolactone + NAD+ + 2 H2O <=> D-Glucarate + NADH + H+ (R02957, EC 1.2.1.3). Catalysed by aldehyde dehydrogenase (NAD+): FRAAL0315, FRAAL1388, FRAAL2632, FRAAL2896, aldH, FRAAL3552, FRAAL4114, FRAAL4196, FRAAL4757, FRAAL5273.
* 2,5-Dioxopentanoate <=> 2-Oxoglutarate. 2,5-Dioxopentanoate + NAD+ + H2O <=> 2-Oxoglutarate + NADH + H+ (R11768, EC 1.2.1.-). Catalysed by alpha-ketoglutaric semialdehyde dehydrogenase: FRAAL3121, aldH (FRAAL4413).
* O-Succinyl-L-homoserine <=> 2-Oxobutanoate. O-Succinyl-L-homoserine + H2O <=> 2-Oxobutanoate + Succinate + Ammonia (R00999, EC 2.5.1.48). Catalysed by cystathionine gamma-synthase: metB.
* O-Succinyl-L-homoserine <=> L-Homocysteine. O-Succinyl-L-homoserine + Hydrogen sulfide <=> L-Homocysteine + Succinate (R01288, EC 2.5.1.48). Catalysed by cystathionine gamma-synthase: metB.
* Indole-3-acetaldehyde <=> Indole-3-acetate. Indole-3-acetaldehyde + NAD+ + H2O <=> Indole-3-acetate + NADH + H+ (R02678, EC 1.2.1.3). Catalysed by aldehyde dehydrogenase (NAD+): FRAAL0315, FRAAL1388, FRAAL2632, FRAAL2896, aldH, FRAAL3552, FRAAL4114, FRAAL4196, FRAAL4757, FRAAL5273.
* (Indol-3-yl)acetamide <=> Indole-3-acetate. (Indol-3-yl)acetamide + H2O <=> Indole-3-acetate + Ammonia (R03096, EC 3.5.1.4). Catalysed by amidase: FRAAL0363, FRAAL3665, FRAAL4260, FRAAL6013, FRAAL6173.
* 3-Hydroxyanthranilate <=> Cinnavalininate. 2 3-Hydroxyanthranilate + 4 Oxygen <=> Cinnavalininate + 2 Superoxide + 2 Hydrogen peroxide + 2 H+ (R02670, EC 1.11.1.6). Catalysed by catalase: katA (FRAAL3167), katB (FRAAL3889).
* Nicotinate D-ribonucleotide <=> Nicotinate. Nicotinate D-ribonucleotide + Diphosphate + ADP + Orthophosphate <=> Nicotinate + 5-Phospho-alpha-D-ribose 1-diphosphate + ATP + H2O + H+ (R01724, EC 6.3.4.21). Catalysed by nicotinate phosphoribosyltransferase: FRAAL1493.
* Nicotinate <=> Nicotinamide. Nicotinamide + H2O <=> Nicotinate + Ammonia (R01268, EC 3.5.1.19). Catalysed by nicotinamidase/pyrazinamidase: pncA (FRAAL2123).
* Nicotinate D-ribonucleotide <=> Deamino-NAD+. Deamino-NAD+ + H2O <=> AMP + Nicotinate D-ribonucleotide (R03004, EC 3.6.1.22). Catalysed by NAD+ diphosphatase: FRAAL0398.
* Nicotinate D-ribonucleotide <=> Nicotinate D-ribonucleoside. Nicotinate D-ribonucleotide + H2O <=> Nicotinate D-ribonucleoside + Orthophosphate (R03346, EC 3.1.3.5). Catalysed by 5'-nucleotidase: nagD; 5'/3'-nucleotidase: surE.
* Nicotinate D-ribonucleoside <=> Nicotinate. Nicotinate D-ribonucleoside + Orthophosphate <=> Nicotinate + alpha-D-Ribose 1-phosphate + H+ (R02295, EC 2.4.2.1). Catalysed by purine-nucleoside phosphorylase: deoD.
* NAD+ <=> NADP+. ATP + NAD+ <=> ADP + NADP+ (R00104, EC 2.7.1.23). Catalysed by NAD+ kinase: FRAAL3438, FRAAL5182.
* NAD+ <=> NADP+. NADPH + NAD+ <=> NADP+ + NADH (R00112, EC 1.6.1.1). Catalysed by NAD(P) transhydrogenase: sthA (FRAAL6153).
* dGDP <=> dGTP. dGTP + Pyruvate <=> dGDP + Phosphoenolpyruvate (R01858, EC 2.7.1.40). Catalysed by pyruvate kinase: pykA.
* dGDP <=> dGMP. ATP + dGMP <=> ADP + dGDP (R02090, EC 2.7.4.8). Catalysed by guanylate kinase: FRAAL0810, gmk.
* dCDP <=> dCMP. ATP + dCMP <=> ADP + dCDP (R01665, EC 2.7.4.25). Catalysed by CMP/dCMP kinase: cmk.
* Links Enzyme N6-(lipoyl)lysine + 4-Methyl-2-oxopentanoate and [Dihydrolipoyllysine-residue (2-methylpropanoyl)transferase] S-(3-methylbutanoyl)dihydrolipoyllysine. 4-Methyl-2-oxopentanoate + Enzyme N6-(lipoyl)lysine <=> [Dihydrolipoyllysine-residue (2-methylpropanoyl)transferase] S-(3-methylbutanoyl)dihydrolipoyllysine + CO2 (R01702, EC 1.2.4.4). Catalysed by 2-oxoisovalerate dehydrogenase E1 component subunit alpha: FRAAL0071, FRAAL3228, FRAAL4280; 2-oxoisovalerate dehydrogenase E1 component subunit beta: FRAAL0070, FRAAL3227.
* L-Alanine <=> D-Alanine (R00401, EC 5.1.1.1). Catalysed by alanine racemase: FRAAL1122.
* 2,3-Dihydroxytoluene <=> 2-Hydroxy-6-keto-2,4-heptadienoate. 2,3-Dihydroxytoluene + Oxygen <=> 2-Hydroxy-6-keto-2,4-heptadienoate (R04089, EC 1.13.11.2). Catalysed by catechol 2,3-dioxygenase: FRAAL1366.
* Formate <=> CO2. Formate + NAD+ <=> H+ + CO2 + NADH (R00519, EC 1.17.1.9). Catalysed by formate dehydrogenase subunit gamma: FRAAL0660.
* 4-Guanidinobutanamide <=> 4-Guanidinobutanoate. 4-Guanidinobutanamide + H2O <=> 4-Guanidinobutanoate + Ammonia (R03180, EC 3.5.1.4). Catalysed by amidase: FRAAL0363, FRAAL3665, FRAAL4260, FRAAL6013, FRAAL6173.
* Indole <=> L-Tryptophan. L-Serine + Indole <=> L-Tryptophan + H2O (R00674, EC 4.2.1.20). Catalysed by tryptophan synthase alpha chain: trpA; tryptophan synthase beta chain: trpB.
* Pyridoxal phosphate <=> Pyridoxamine phosphate. Pyridoxamine phosphate + H2O + Oxygen <=> Pyridoxal phosphate + Ammonia + Hydrogen peroxide (R00277, EC 1.4.3.5). Catalysed by pyridoxamine 5'-phosphate oxidase: pdxH.
* O-Phospho-L-serine <=> L-Cysteine. O-Phospho-L-serine + Hydrogen sulfide <=> L-Cysteine + Orthophosphate (R07274, EC 2.5.1.47). Catalysed by cysteine synthase: FRAAL3176, cysK.
* Thiamine <=> 5-(2-Hydroxyethyl)-4-methylthiazole + 4-Amino-5-hydroxymethyl-2-methylpyrimidine. Thiamine + H2O <=> 4-Amino-5-hydroxymethyl-2-methylpyrimidine + 5-(2-Hydroxyethyl)-4-methylthiazole + H+ (R02133, EC 3.5.99.2). Catalysed by thiaminase (transcriptional activator TenA): FRAAL1555.
* 4-Amino-5-aminomethyl-2-methylpyrimidine <=> 4-Amino-5-hydroxymethyl-2-methylpyrimidine. 4-Amino-5-aminomethyl-2-methylpyrimidine + H2O <=> 4-Amino-5-hydroxymethyl-2-methylpyrimidine + Ammonia (R09993, EC 3.5.99.2). Catalysed by thiaminase (transcriptional activator TenA): FRAAL1555.
* Androstenedione <=> Androsta-1,4-diene-3,17-dione. Androstenedione + Acceptor <=> Androsta-1,4-diene-3,17-dione + Reduced acceptor (R09884, EC 1.3.99.4). Catalysed by 3-oxosteroid 1-dehydrogenase: FRAAL4374.
* Androsta-1,4-diene-3,17-dione <=> 9alpha-Hydroxyandrosta-1,4-diene-3,17-dione. Androsta-1,4-diene-3,17-dione + 2 Reduced ferredoxin + 2 H+ + Oxygen <=> 9alpha-Hydroxyandrosta-1,4-diene-3,17-dione + 2 Oxidized ferredoxin + H2O (R09860, EC 1.14.15.30). Catalysed by 3-ketosteroid 9alpha-monooxygenase subunit A: FRAAL3502.
* 3-Hydroxy-9,10-secoandrosta-1,3,5(10)-triene-9,17-dione <=> 3,4-Dihydroxy-9,10-secoandrosta-1,3,5(10)-triene-9,17-dione. 3-Hydroxy-9,10-secoandrosta-1,3,5(10)-triene-9,17-dione + Reduced FMN + Oxygen <=> 3,4-Dihydroxy-9,10-secoandrosta-1,3,5(10)-triene-9,17-dione + FMN + H2O (R09819, EC 1.14.14.12). Catalysed by 3-hydroxy-9,10-secoandrosta-1,3,5(10)-triene-9,17-dione monooxygenase reductase component: FRAAL1664.
* Thymine <=> Thymidine. Thymidine + Orthophosphate <=> Thymine + 2-Deoxy-D-ribose 1-phosphate (R01570, EC 2.4.2.4). Catalysed by thymidine phosphorylase: deoA (FRAAL1194).
* dTTP <=> dTMP. dTTP + H2O <=> dTMP + Diphosphate (R11323, EC 3.6.1.-). Catalysed by nucleoside triphosphate pyrophosphatase: FRAAL3357.
* Thymidine <=> dTMP. dTMP + H2O <=> Thymidine + Orthophosphate (R01569, EC 3.1.3.5). Catalysed by 5'-nucleotidase: nagD; 5'/3'-nucleotidase: surE.
* 7,8-Diaminononanoate <=> 8-Amino-7-(carboxyamino)nonanoate. 7,8-Diaminononanoate + CO2 <=> 8-Amino-7-(carboxyamino)nonanoate (R12933, EC 6.3.3.3). Catalysed by dethiobiotin synthetase: bioD.
* 3-Oxopimeloyl-CoA <=> Glutaryl-CoA. 3-Oxopimeloyl-CoA + CoA <=> Glutaryl-CoA + Acetyl-CoA (R05586, EC 2.3.1.16). Catalysed by acetyl-CoA acyltransferase: FRAAL2514, FRAAL2097, FRAAL3848, fadA.
* Biotin <=> Biotinyl-5'-AMP. ATP + Biotin <=> Diphosphate + Biotinyl-5'-AMP (R01074, EC 6.3.4.15). Catalysed by BirA family transcriptional regulator, biotin operon repressor / biotin---[acetyl-CoA-carboxylase] ligase: FRAAL1213.
* Biotinyl-5'-AMP <=> Holo-[carboxylase]. Biotinyl-5'-AMP + Apo-[carboxylase] <=> AMP + Holo-[carboxylase] (R05145, EC 6.3.4.15). Catalysed by BirA family transcriptional regulator, biotin operon repressor / biotin---[acetyl-CoA-carboxylase] ligase: FRAAL1213.
* (S)-Allantoin <=> (R)(-)-Allantoin (R03925, EC 5.1.99.3). Catalysed by allantoin racemase: FRAAL0195, FRAAL0377.
* Urea-1-carboxylate <=> CO2. Urea-1-carboxylate + H2O <=> 2 CO2 + 2 Ammonia (R00005, EC 3.5.1.54). Catalysed by allophanate hydrolase: FRAAL6407.
* Urea <=> HCO3-. Urea + 2 H2O <=> HCO3- + 2 Ammonia (R13420, EC 3.5.1.5). Catalysed by urease subunit alpha: ureC (FRAAL1447); urease subunit beta: ureB (FRAAL1448); urease subunit gamma: ureA (FRAAL1449).
* HCO3- <=> CO2. HCO3- + H+ <=> CO2 + H2O (R10092, EC 4.2.1.1). Catalysed by carbonic anhydrase: FRAAL1222, FRAAL2803, FRAAL4724, FRAAL4889.
* ADP-glucose <=> alpha-Maltose 1-phosphate. ADP-glucose + D-Glucose 1-phosphate <=> ADP + alpha-Maltose 1-phosphate (R11530, EC 2.4.1.342). Catalysed by alpha-maltose-1-phosphate synthase: FRAAL4552.
* alpha-Maltose 1-phosphate <=> Amylose. alpha-Maltose 1-phosphate + Amylose(n) <=> Orthophosphate + Amylose(n+2) (R09994, EC 2.4.99.16). Catalysed by starch synthase (maltosyl-transferring): FRAAL5899.
* Starch <=> Dextrin. Starch <=> Dextrin + Maltose (R02112, EC 3.2.1.1). Catalysed by maltose alpha-D-glucosyltransferase / alpha-amylase: treS (FRAAL5900).
* Maltodextrin <=> Maltose. Maltodextrin + H2O <=> Maltose (R11262, EC 3.2.1.1). Catalysed by maltose alpha-D-glucosyltransferase / alpha-amylase: treS.
* Maltose <=> D-Glucose. Maltose + H2O <=> 2 D-Glucose (R00028, EC 3.2.1.20). Catalysed by alpha-glucosidase: aglA.
* Maltose <=> alpha,alpha-Trehalose (R01557, EC 5.4.99.16). Catalysed by maltose alpha-D-glucosyltransferase / alpha-amylase: treS.
* Maltose <=> D-Glucose. Amylose + n D-Glucose <=> n Maltose (R05196, EC 2.4.1.25). Catalysed by 4-alpha-glucanotransferase: malQ.
* Maltose <=> alpha-Maltose 1-phosphate. ATP + Maltose <=> ADP + alpha-Maltose 1-phosphate (R09945, EC 2.7.1.175). Catalysed by maltokinase: FRAAL5901.
* S-Adenosyl-L-homocysteine <=> S-Inosyl-L-homocysteine. S-Adenosyl-L-homocysteine + H2O <=> S-Inosyl-L-homocysteine + Ammonia (R00193, EC 3.5.4.28). Catalysed by 5-methylthioadenosine/S-adenosylhomocysteine deaminase: FRAAL4358.
* 4a-Hydroxytetrahydrobiopterin <=> Dihydrobiopterin. 4a-Hydroxytetrahydrobiopterin <=> Dihydrobiopterin + H2O (R04734, EC 4.2.1.96). Catalysed by 4a-hydroxytetrahydrobiopterin dehydratase: FRAAL6136.
* L-2,4-Diaminobutanoate <=> 1,3-Diaminopropane. L-2,4-Diaminobutanoate <=> 1,3-Diaminopropane + CO2 (R07650, EC 4.1.1.86). Catalysed by L-2,4-diaminobutyrate decarboxylase: FRAAL6422.
* N-Acylsphingosine <=> Glucosylceramide. Glucosylceramide + H2O <=> D-Glucose + N-Acylsphingosine (R01498, EC 3.2.1.45). Catalysed by glucosylceramidase: FRAAL0799, FRAAL6101.
* Reduced FMN <=> FMN. Reduced FMN + NADP+ <=> FMN + NADPH + H+ (R05706, EC 1.5.1.38). Catalysed by FMN reductase: FRAAL0777, ssuE.
* Reduced FMN <=> Dimethylbenzimidazole. Reduced FMN + Oxygen <=> Dimethylbenzimidazole + D-Erythrose 4-phosphate + H2O (R09083, EC 1.13.11.79). Catalysed by 5,6-dimethylbenzimidazole synthase: FRAAL4424.
* Reduced FMN <=> Prenylated FMNH2. Dimethylallyl phosphate + Reduced FMN <=> Prenylated FMNH2 + Orthophosphate (R11225, EC 2.5.1.129). Catalysed by flavin prenyltransferase: FRAAL1008.
* 2-Hydroxyhepta-2,4-dienedioate <=> 2,4-Dihydroxyhept-2-enedioate. 2-Hydroxyhepta-2,4-dienedioate + H2O <=> 2,4-Dihydroxyhept-2-enedioate (R06897, EC 4.2.1.-). Catalysed by 2-oxo-hept-3-ene-1,7-dioate hydratase: FRAAL3409.
* 2-Oxohept-3-enedioate <=> 2,4-Dihydroxyhept-2-enedioate. 2-Oxohept-3-enedioate + H2O <=> 2,4-Dihydroxyhept-2-enedioate (R04132, EC 4.2.1.-). Catalysed by 2-oxo-hept-3-ene-1,7-dioate hydratase: FRAAL3409.
* S-(Hydroxymethyl)glutathione <=> S-Formylglutathione. S-(Hydroxymethyl)glutathione + NAD+ <=> S-Formylglutathione + NADH + H+ (R06983, EC 1.1.1.284). Catalysed by S-(hydroxymethyl)glutathione dehydrogenase / alcohol dehydrogenase: FRAAL5467.
* Methylamine <=> N-Methyl-L-glutamate. Methylamine + L-Glutamate <=> Ammonia + N-Methyl-L-glutamate (R01586, EC 2.1.1.21). Catalysed by methylamine---glutamate N-methyltransferase subunit A: FRAAL1888; methylamine---glutamate N-methyltransferase subunit B: glxC (FRAAL1889); methylamine---glutamate N-methyltransferase subunit C: glxD (FRAAL1890).
* D-Galacturonate <=> D-Galactaro-1,5-lactone. D-Galacturonate + NAD+ <=> D-Galactaro-1,5-lactone + NADH + H+ (R10841, EC 1.1.1.203). Catalysed by uronate dehydrogenase: FRAAL2584.
* Dopamine <=> 3-Methoxytyramine. S-Adenosyl-L-methionine + Dopamine <=> S-Adenosyl-L-homocysteine + 3-Methoxytyramine (R04301, EC 2.1.1.6). Catalysed by catechol O-methyltransferase: FRAAL6248.
* Homovanillate <=> 3,4-Dihydroxyphenylacetate. S-Adenosyl-L-methionine + 3,4-Dihydroxyphenylacetate <=> S-Adenosyl-L-homocysteine + Homovanillate (R03304, EC 2.1.1.6). Catalysed by catechol O-methyltransferase: FRAAL6248.
* 5-Oxoproline <=> L-Glutamate. ATP + 5-Oxoproline + 2 H2O <=> ADP + Orthophosphate + L-Glutamate (R00251, EC 3.5.2.9). Catalysed by 5-oxoprolinase (ATP-hydrolysing) subunit A: FRAAL4906.
* Propanoate <=> Propanoyl-CoA. ATP + Propanoate + CoA <=> ADP + Orthophosphate + Propanoyl-CoA (R00920, EC 6.2.1.13). Catalysed by acetate---CoA ligase (ADP-forming): hypothetical protein.
* Propanoate <=> Propanoyl-CoA. ATP + Propanoate + CoA <=> AMP + Diphosphate + Propanoyl-CoA (R00925, EC 6.2.1.1, 6.2.1.17). Catalysed by acetyl-CoA synthetase: acs; propionyl-CoA synthetase: prpE (FRAAL0381).
* Propanoate <=> Propanoyl phosphate. ATP + Propanoate <=> ADP + Propanoyl phosphate (R01353, EC 2.7.2.1). Catalysed by acetate kinase: ackA.
* D-Tagatose 6-phosphate <=> D-Tagatose 1,6-bisphosphate. D-Tagatose 6-phosphate + ATP <=> D-Tagatose 1,6-bisphosphate + ADP (R03236, EC 2.7.1.11). Catalysed by 6-phosphofructokinase 1: FRAAL4376; ATP-dependent phosphofructokinase / diphosphate-dependent phosphofructokinase: pfkA.
* D-Tagatose 6-phosphate <=> D-Tagatose 1,6-bisphosphate. CTP + D-Tagatose 6-phosphate <=> CDP + D-Tagatose 1,6-bisphosphate (R03237, EC 2.7.1.11). Catalysed by 6-phosphofructokinase 1: FRAAL4376.
* D-Tagatose 6-phosphate <=> D-Tagatose 1,6-bisphosphate. UTP + D-Tagatose 6-phosphate <=> UDP + D-Tagatose 1,6-bisphosphate (R03238, EC 2.7.1.11). Catalysed by 6-phosphofructokinase 1: FRAAL4376.
* D-Tagatose 6-phosphate <=> D-Tagatose 1,6-bisphosphate. ITP + D-Tagatose 6-phosphate <=> IDP + D-Tagatose 1,6-bisphosphate (R03239, EC 2.7.1.11). Catalysed by 6-phosphofructokinase 1: FRAAL4376.
* myo-Inositol 4-phosphate <=> myo-Inositol. myo-Inositol 4-phosphate + H2O <=> myo-Inositol + Orthophosphate (R01186, EC 3.1.3.25). Catalysed by myo-inositol-1(or 4)-monophosphatase: suhB.
* Agmatine <=> N-Carbamoylputrescine. Agmatine + H2O <=> N-Carbamoylputrescine + Ammonia (R01416, EC 3.5.3.12). Catalysed by agmatine deiminase: FRAAL0164.
* N-Carbamoylputrescine <=> Putrescine. N-Carbamoylputrescine + H2O <=> Putrescine + CO2 + Ammonia (R01152, EC 3.5.1.53). Catalysed by N-carbamoylputrescine amidase: FRAAL0165.
* 4-Aminobutyraldehyde <=> 4-Aminobutanoate. 4-Aminobutyraldehyde + NADP+ + H2O <=> 4-Aminobutanoate + NADPH + H+ (R01986, EC 1.2.1.3). Catalysed by aldehyde dehydrogenase (NAD+): FRAAL0315, FRAAL1388, FRAAL2632, FRAAL2896, aldH, FRAAL3552, FRAAL4114, FRAAL4196, FRAAL4757, FRAAL5273.
* 4-Aminobutyraldehyde <=> 4-Aminobutanoate. 4-Aminobutyraldehyde + NAD+ + H2O <=> 4-Aminobutanoate + NADH + H+ (R02549, EC 1.2.1.3). Catalysed by aldehyde dehydrogenase (NAD+): FRAAL0315, FRAAL1388, FRAAL2632, FRAAL2896, aldH, FRAAL3552, FRAAL4114, FRAAL4196, FRAAL4757, FRAAL5273.
* L-Adrenaline <=> L-Metanephrine. S-Adenosyl-L-methionine + L-Adrenaline <=> S-Adenosyl-L-homocysteine + L-Metanephrine (R02920, EC 2.1.1.6). Catalysed by catechol O-methyltransferase: FRAAL6248.
* 3,4-Dihydroxymandelaldehyde <=> 3,4-Dihydroxyphenylethyleneglycol. 3,4-Dihydroxyphenylethyleneglycol + NAD+ <=> 3,4-Dihydroxymandelaldehyde + NADH + H+ (R04880, EC 1.1.1.1). Catalysed by S-(hydroxymethyl)glutathione dehydrogenase / alcohol dehydrogenase: FRAAL5467; alcohol dehydrogenase, propanol-preferring: FRAAL0607, FRAAL1637, Putative oxidoreductase, FRAAL4033.
* 3,4-Dihydroxyphenylethyleneglycol <=> 3-Methoxy-4-hydroxyphenylethyleneglycol. S-Adenosyl-L-methionine + 3,4-Dihydroxyphenylethyleneglycol <=> S-Adenosyl-L-homocysteine + 3-Methoxy-4-hydroxyphenylethyleneglycol (R04881, EC 2.1.1.6). Catalysed by catechol O-methyltransferase: FRAAL6248.
* 3,4-Dihydroxymandelate <=> 3-Methoxy-4-hydroxymandelate. S-Adenosyl-L-methionine + 3,4-Dihydroxymandelate <=> S-Adenosyl-L-homocysteine + 3-Methoxy-4-hydroxymandelate (R04887, EC 2.1.1.6). Catalysed by catechol O-methyltransferase: FRAAL6248.
* L-Noradrenaline <=> L-Normetanephrine. S-Adenosyl-L-methionine + L-Noradrenaline <=> S-Adenosyl-L-homocysteine + L-Normetanephrine (R02534, EC 2.1.1.6). Catalysed by catechol O-methyltransferase: FRAAL6248.
* Creatinine <=> Creatine. Creatinine + H2O <=> Creatine (R01884, EC 3.5.2.10). Catalysed by creatinine amidohydrolase: FRAAL4257.
* Creatinine <=> N-Methylhydantoin. Creatinine + H2O <=> N-Methylhydantoin + Ammonia (R02922, EC 3.5.4.21). Catalysed by cytosine/creatinine deaminase: FRAAL4250.
* L-Glutamate 5-semialdehyde <=> L-Glutamate. L-Glutamate 5-semialdehyde + NAD+ + H2O <=> L-Glutamate + NADH + H+ (R00245, EC 1.2.1.88). Catalysed by 1-pyrroline-5-carboxylate dehydrogenase: putA.
* 3'-Phosphoadenylyl sulfate <=> Adenylyl sulfate. 3'-Phosphoadenylyl sulfate + H2O <=> Adenylyl sulfate + Orthophosphate (R00508, EC 3.1.3.7). Catalysed by 3'(2'), 5'-bisphosphate nucleotidase: FRAAL2107; bifunctional oligoribonuclease and PAP phosphatase NrnA: FRAAL5757.
* Raffinose <=> Sucrose. Raffinose + H2O <=> D-Galactose + Sucrose (R01103, EC 3.2.1.22). Catalysed by alpha-galactosidase: melA (FRAAL4014).
* Melibiose <=> D-Glucose. Melibiose + H2O <=> D-Galactose + D-Glucose (R01101, EC 3.2.1.22). Catalysed by alpha-galactosidase: melA.
* D-Gal alpha 1->6D-Gal alpha 1->6D-Glucose <=> D-Galactose. D-Gal alpha 1->6D-Gal alpha 1->6D-Glucose + H2O <=> D-Galactose + Melibiose (R05549, EC 3.2.1.22). Catalysed by alpha-galactosidase: melA.

The pathway described above: Metabolic pathways - Frankia alni
KEGG pathway fal01100
